Pathway: Oxidative phosphorylation - Streptococcus salivarius NCTC 8618
KEGG pathway strs00190
Organism: Streptococcus salivarius NCTC 8618 (Prokaryotes > Bacteria > Bacilli > Streptococcus)
The steps and any description are KEGG's general ones. This genome's genes are matched to them by orthology.
Class: Metabolism > Energy metabolism

Genes:
* SSAL8618_02610: ATP F0F1 synthase subunit alpha [K02111; EC 7.1.2.2, 7.2.2.1]
* SSAL8618_02620: ATP synthase subunit beta [K02112; EC 7.1.2.2, 7.2.2.1]
* SSAL8618_02615: ATP synthase F0F1 subunit gamma [K02115]
* SSAL8618_02605: ATP synthase F0F1 subunit delta [K02113]
* SSAL8618_02625: ATP synthase F0F1 subunit epsilon [K02114]
* SSAL8618_02595: ATP synthase F0F1 subunit A [K02108]
* SSAL8618_02600: ATP synthase F0F1 subunit B [K02109]
* SSAL8618_02590: ATP F0F1 synthase subunit C [K02110]
* SSAL8618_02065: inorganic pyrophosphatase [K15986; EC 3.6.1.1]

Modules complete in this genome:
* F-type ATPase, prokaryotes and chloroplasts (M00157)
